A KEGG organism pathway
Organism: Capnocytophaga sp. H2931 (Prokaryotes > Bacteria > Bacteroidota > Capnocytophaga)
Projected from a reference pathway through KEGG orthologs, so not all of it need apply to this organism.

## Genes
* CGC52_04485: TolC family protein [K12340]
* CGC52_03990: transporter [K12340]
* CGC52_09660: protein translocase subunit SecDF [K12257]
* secE (CGC52_02655): preprotein translocase subunit SecE [K03073]
* secG (CGC52_06725): preprotein translocase subunit SecG [K03075]
* CGC52_03130: preprotein translocase subunit SecY [K03076]
* yajC (CGC52_08300): preprotein translocase subunit YajC [K03210]
* CGC52_01680: membrane protein insertase YidC [K03217]
* secA (CGC52_01010): preprotein translocase subunit SecA [K03070; EC 7.4.2.8]
* CGC52_08430: signal recognition particle-docking protein FtsY [K03110]
* CGC52_10510: signal recognition particle protein [K03106; EC 3.6.5.4]
* CGC52_07590: twin-arginine translocase TatA/TatE family subunit [K03116]
* CGC52_05040: twin-arginine translocase TatA/TatE family subunit [K03116]
* tatC (CGC52_00725): twin-arginine translocase subunit TatC [K03118]

Name of this pathway: Bacterial secretion system - Capnocytophaga sp. H2931
KEGG pathway capq03070
Class: Environmental Information Processing > Membrane transport
